# Cardiolipin Biosynthesis CL(a-13:0/a-17:0/i-13:0/i-17:0)[rac] (SMP0366312)

Organism: Homo sapiens
Category: Metabolite Pathway / Metabolic

## Description
Cardiolipin (CL) is an important component of the inner mitochondrial membrane where it constitutes about 20% of the total lipid composition. It is essential for the optimal function of numerous enzymes that are involved in mitochondrial energy metabolism (Wikipedia). Cardiolipin biosynthesis occurs mainly in the mitochondria, but there also exists an alternative synthesis route for CDP-diacylglycerol that takes place in the endoplasmic reticulum. This second route may supplement this pathway. All membrane-localized enzymes are coloured dark green in the image. First, dihydroxyacetone phosphate (or glycerone phosphate) from glycolysis is used by the cytosolic enzyme glycerol-3-phosphate dehydrogenase [NAD(+)] to synthesize sn-glycerol 3-phosphate. Second, the mitochondrial outer membrane enzyme glycerol-3-phosphate acyltransferase esterifies an acyl-group to the sn-1 position of sn-glycerol 3-phosphate to form 1-acyl-sn-glycerol 3-phosphate (lysophosphatidic acid or LPA). Third, the enzyme 1-acyl-sn-glycerol-3-phosphate acyltransferase converts LPA into phosphatidic acid (PA or 1,2-diacyl-sn-glycerol 3-phosphate) by esterifying an acyl-group to the sn-2 position of the glycerol backbone. PA is then transferred to the inner mitochondrial membrane to continue cardiolipin synthesis. Fourth, magnesium-dependent phosphatidate cytidylyltransferase catalyzes the conversion of PA into CDP-diacylglycerol. Fifth, CDP-diacylglycerol--glycerol-3-phosphate 3-phosphatidyltransferase synthesizes phosphatidylglycerophosphate (PGP). Sixth, phosphatidylglycerophosphatase and protein-tyrosine phosphatase dephosphorylates PGP to form phosphatidylglycerol (PG). Last, cardiolipin synthase catalyzes the synthesis of cardiolipin by transferring a phosphatidyl group from a second CDP-diacylglycerol to PG. It requires a divalent metal cation cofactor.

## Reactions among these elements
1. Dihydroxyacetone phosphate + NADH => Glycerol 3-phosphate + NAD; enzyme: Glycerol-3-phosphate dehydrogenase [NAD(+)], cytoplasmic (GPD1)
2. Anteisotridecanoyl-CoA + Glycerol 3-phosphate => Coenzyme A + LysoPA(a-13:0/0:0); enzyme: Glycerol-3-phosphate acyltransferase (GPAM)
3. LysoPA(a-13:0/0:0) + Anteisoheptadecanoyl-CoA => PA(a-13:0/a-17:0) + Coenzyme A; enzyme: 1-Acyl-sn-glycerol-3-phosphate acyltransferase epsilon (AGPAT5)
4. Cytidine triphosphate + PA(a-13:0/a-17:0) => Pyrophosphate + CDP-DG(a-13:0/a-17:0); enzyme: Phosphatidate cytidylyltransferase 2 (CDS2)
5. CDP-DG(a-13:0/a-17:0) + Glycerol 3-phosphate => PGP(a-13:0/a-17:0) + Cytidine monophosphate; enzyme: CDP-diacylglycerol--glycerol-3-phosphate 3-phosphatidyltransferase, mitochondrial (PGS1)

## Proteins
Glycerol-3-phosphate dehydrogenase [NAD(+)], cytoplasmic (GPD1, P21695); 1-Acyl-sn-glycerol-3-phosphate acyltransferase epsilon (AGPAT5, Q9NUQ2); Phosphatidate cytidylyltransferase 2 (CDS2, O95674); CDP-diacylglycerol--glycerol-3-phosphate 3-phosphatidyltransferase, mitochondrial (PGS1, Q32NB8); Phosphatidylglycerophosphatase and protein-tyrosine phosphatase 1 (PTPMT1, Q8WUK0); Cardiolipin synthase (CRLS1, Q9UJA2); Glycerol-3-phosphate acyltransferase

## Genes in the diagram
GPAM

## Metabolites
Anteisoheptadecanoyl-CoA; Anteisotridecanoyl-CoA; CDP-DG(a-13:0/a-17:0); CDP-DG(i-13:0/i-17:0); Coenzyme A; Cytidine monophosphate; Cytidine triphosphate; Dihydroxyacetone phosphate; Glycerol 3-phosphate; Hydrogen Ion; LysoPA(a-13:0/0:0); NAD; NADH; PA(a-13:0/a-17:0); PG(16:0/16:0); PGP(a-13:0/a-17:0); Phosphate; Pyrophosphate; Water

## References
PMID 16678169, PMID 21173190, PMID 22409430, PMID 16460752, PMID 24549054, PMID 7772607, PMID 14702039, PMID 17974005